mbry_add_from_modelseed_4.xml_gapfill_model (xinlia/BuildGEM): Amino sugar and nucleotide sugar metabolism
Organism: an organism or community that the file does not name
11 reactions.
The model file names no subsystems; reactions are grouped by the subsystem or pathway that their identifiers have in BiGG, VMH, KEGG or MetaCyc, so a group may be only a fragment of its pathway.

reaction | equation | compartment | EC | gene rule | PMID
D-Glucosamine 1-phosphate 1,6-phosphomutase | D-Glucosamine1-phosphate <=> D-Glucosamine phosphate | cytosol | 5.4.2.10 | - | -
Acetyl-CoA:D-glucosamine-1-phosphate N-acetyltransferase | Acetyl-CoA + D-Glucosamine1-phosphate => CoA + H+ + N-Acetyl-D-glucosamine1-phosphate | cytosol | 2.3.1.157 | - | -
UTP:N-acetyl-alpha-D-glucosamine-1-phosphate uridylyltransferase | N-Acetyl-D-glucosamine1-phosphate + UTP => UDP-N-acetylglucosamine + PPi | cytosol | 2.7.7.23 | - | -
UDP-N-acetyl-D-glucosamine 4-epimerase | UDP-N-acetylglucosamine => UDP-N-acetyl-D-galactosamine | cytosol | 5.1.3.7, 5.1.3.2 | - | -
rxn04703 | H2O + 2 NAD + UDP-N-acetyl-D-galactosamine => 2 NADH + 3 H+ + UDP-N-acetyl-D-galactosaminuronic acid | cytosol | 1.1.1.- | - | -
Phosphoenolpyruvate:UDP-N-acetyl-D-glucosamine 1-carboxyvinyl-transferase | UDP-N-acetylglucosamine + Phosphoenolpyruvate => UDP-N-acetylglucosamine enolpyruvate + Phosphate | cytosol | 2.5.1.7 | - | -
UDP-N-acetyl-D-glucosamine:NAD+ 6-oxidoreductase | H2O + 2 NAD + UDP-N-acetylglucosamine => UDP-N-acetyl-D-glucosaminouronate + 2 NADH + 3 H+ | cytosol | 1.1.1.136 | - | -
UDP-N-acetyl-D-glucosaminuronate 4-epimerase | UDP-N-acetyl-D-glucosaminouronate => UDP-N-acetyl-D-galactosaminuronic acid | cytosol | 5.1.3.- | - | -
UDP-N-acetylmuramate:NADP+ oxidoreductase | UDP-MurNAc + NAD => NADH + H+ + UDP-N-acetylglucosamine enolpyruvate | cytosol | 1.3.1.98, 1.1.1.158 | - | -
chitobiose N-acetylglucosaminohydrolase | Chitobiose + H2O => 2 N-Acetyl-D-glucosamine | cytosol | 3.2.1.52 | - | -
UDP-N-acetylmuramate:NADP+ oxidoreductase | NADP + UDP-MurNAc => NADPH + H+ + UDP-N-acetylglucosamine enolpyruvate | cytosol | 1.3.1.98, 1.1.1.158 | - | -